EX_glc__D_e10.0-EX_ade_e8.33Context_Model (extrevaro/e-merlin): Pyruvate metabolism
Organism: Escherichia coli str. K-12 substr. MG1655
7 reactions and 19 genes.
The model file names no subsystems; reactions are grouped by the subsystem or pathway that their identifiers have in BiGG, VMH, KEGG or MetaCyc, so a group may be only a fragment of its pathway.

1. Acetate kinase (ACKr), EC 2.7.2.1, 2.7.2.15
   Acetate + ATP C10H12N5O13P3 <=> Acetyl phosphate + ADP C10H12N5O10P2  (cytosol)
   Genes: purT [b1849] or ackA [b2296] or tdcD [b3115]

2. Phosphotransacetylase (PTAr), EC 2.3.1.8
   Acetyl-CoA + Phosphate <=> Acetyl phosphate + Coenzyme A  (cytosol)
   Genes: pta [b2297] or eutD [b2458]

3. Alcohol dehydrogenase (ethanol) (ALCD2x), EC 1.1.1.1, 1.1.1.71
   Ethanol + Nicotinamide adenine dinucleotide <=> Acetaldehyde + H+ + Nicotinamide adenine dinucleotide - reduced  (cytosol)
   Genes: frmA [b0356] or adhE [b1241] or adhP [b1478]

4. Acetaldehyde dehydrogenase (acetylating) (ACALD), EC 1.2.1.10
   Acetaldehyde + Coenzyme A + Nicotinamide adenine dinucleotide <=> Acetyl-CoA + H+ + Nicotinamide adenine dinucleotide - reduced  (cytosol)
   Genes: mhpF [b0351] or adhE [b1241]

5. Pyruvate synthase (POR5)
   Coenzyme A + 2 Flavodoxin semi oxidized + Pyruvate <=> Acetyl-CoA + CO2 + 2 Flavodoxin reduced + H+  (cytosol)
   Genes: (fldA [b0684] and ydbK [b1378]) or (ydbK [b1378] and fldB [b2895])

6. Oxaloacetate decarboxylase (OAADC), EC 1.1.1.38, 1.1.1.40, 4.1.1.3
   H+ + Oxaloacetate => CO2 + Pyruvate  (cytosol)
   Genes: eda [b1850]

7. Pyruvate formate lyase (PFL), EC 2.3.1.54
   Coenzyme A + Pyruvate => Acetyl-CoA + Formate  (cytosol)
   Genes: (pflA [b0902] and pflB [b0903]) or (pflA [b0902] and tdcE [b3114]) or (pflD [b3951] and pflC [b3952]) or (pflA [b0902] and pflB [b0903] and grcA [b2579])

Genes: mhpF, adhE, purT, ackA, tdcD, frmA, adhP, eda, pflA, pflB, tdcE, pflD, pflC, grcA, fldA, ydbK, fldB, pta, eutD